Organism: Bos taurus
Category: Metabolic
Propagated by homology from PW038821

Description:
A triglyceride (TG, triacylglycerol, TAG, or triacylglyceride) is an ester derived from glycerol and three fatty acids. Triglycerides are the main constituents of body fat in humans and other animals, as well as vegetable fat. They are also present in the blood to enable the bidirectional transference of adipose fat and blood glucose from the liver, and are a major component of human skin oils (Wikipedia). De novo biosynthesis of triglycerides is also known as the phosphatidic acid pathway, and it is mainly associated with the liver and adipose tissue. All membrane-localized enzymes are coloured dark green in the image. First, dihydroxyacetone phosphate (or glycerone phosphate) from glycolysis is used by the cytosolic enzyme glycerol-3-phosphate dehydrogenase [NAD(+)] to synthesize sn-glycerol 3-phosphate. Second, the mitochondrial outer membrane enzyme glycerol-3-phosphate acyltransferase esterifies an acyl-group to the sn-1 position of sn-glycerol 3-phosphate to form 1-acyl-sn-glycerol 3-phosphate (lysophosphatidic acid or LPA). The next three steps are localized to the endoplasmic reticulum membrane. The enzyme 1-acyl-sn-glycerol-3-phosphate acyltransferase converts LPA into phosphatidic acid (1,2-diacyl-sn-glycerol 3-phosphate) by esterifying an acyl-group to the sn-2 position of the glycerol backbone. Next, magnesium-dependent phosphatidate phosphatase catalyzes the conversion of phosphatidic acid into diacylglycerol. Last, the enzyme diacylglycerol O-acyltransferase synthesizes triacylglycerol from diacylglycerol and a fatty acyl-CoA.

Proteins:
Glycerol-3-phosphate dehydrogenase [NAD(+)], cytoplasmic (GPD1, Q5EA88); Dihydroxyacetone phosphate acyltransferase (GNPAT, A4IF87); Lipin 1 (LPIN1, E1BPE8); Diacylglycerol O-acyltransferase 1 (DGAT1, Q8MK44); 1-acyl-sn-glycerol-3-phosphate acyltransferase alpha (AGPAT1, Q95JH2)

Metabolites:
Anteisoheneicosanoyl-CoA; Coenzyme A; DG(a-21:0/12:0/0:0); Dihydroxyacetone phosphate; Glycerol 3-phosphate; Hydrogen Ion; Isooctadecanoyl-CoA; LPA(a-21:0/0:0); Lauroyl-CoA; NAD; NADH; PA(a-21:0/12:0); Phosphate; TG(a-21:0/12:0/i-18:0); Water

Reactions:
1. NADH + Dihydroxyacetone phosphate + Hydrogen Ion => NAD + Glycerol 3-phosphate; catalyst: Glycerol-3-phosphate dehydrogenase [NAD(+)], cytoplasmic (GPD1)
2. Anteisoheneicosanoyl-CoA + Glycerol 3-phosphate => Coenzyme A + LPA(a-21:0/0:0); catalyst: Dihydroxyacetone phosphate acyltransferase (GNPAT)
3. Transport: LPA(a-21:0/0:0) [Mitochondrial Outer Membrane] => LPA(a-21:0/0:0) [Endoplasmic Reticulum Membrane]
4. Lauroyl-CoA + LPA(a-21:0/0:0) => Coenzyme A + PA(a-21:0/12:0); catalyst: 1-acyl-sn-glycerol-3-phosphate acyltransferase alpha (AGPAT1)
5. PA(a-21:0/12:0) + Water => DG(a-21:0/12:0/0:0) + Phosphate; catalyst: Lipin 1 (LPIN1)
6. DG(a-21:0/12:0/0:0) + Isooctadecanoyl-CoA => Coenzyme A + TG(a-21:0/12:0/i-18:0); catalyst: Diacylglycerol O-acyltransferase 1 (DGAT1)

Linked pathways:
Glycolysis via Dihydroxyacetone phosphate

References:
PMID 8944226

Pathway: De Novo Triacylglycerol Biosynthesis TG(a-21:0/12:0/i-18:0) (SMP0110384, PW111427)